One subsystem of S81_minglc_871_04-11-2021 (andreas-wagner-uzh/community-assembly-2022), a genome-scale metabolic model of an organism or community that the file does not name: 13 reactions.
The model file names no subsystems; reactions are grouped by the subsystem or pathway that their identifiers have in BiGG, VMH, KEGG or MetaCyc, so a group may be only a fragment of its pathway.

reaction | equation | compartment | EC | gene rule | PMID
2-hydroxy-3-keto-5-methylthiopentenyl-1-phosphate phophatase | H2O + 2-Hydroxy-3-keto-5-methylthiopentenyl-1-phosphate => Phosphate + 1,2-dihydroxy-3-keto-5-methylthiopentene | cytosol | - | - | -
1,2-dihydroxy-5-(methylthio)pent-1-en-3-one:oxygen oxidoreductase | O2 + 1,2-dihydroxy-3-keto-5-methylthiopentene => for + 4-methylthio 2-oxobutyrate | cytosol | - | - | -
O-Succinyl-L-homoserine succinate-lyase (adding cysteine) | H2S + O-Succinyl-L-homoserine => Succinate + Homocysteine | cytosol | - | - | -
L-2-Amino-3-mercaptopropionic acid racemase | L-Cysteine => D-Cysteine | cytosol | - | - | -
S-Adenosyl-L-methionine methylthioadenosine-lyase | S-Adenosyl-L-methionine => 5mta + 1-Aminocyclopropane-1-carboxylate | cytosol | - | - | -
5'-Methylthioadenosine:orthophosphate | Phosphate + 5mta => Adenine + methylthioribose-1-phosphate | cytosol | - | - | -
O-Succinyl-L-homoserine succinate-lyase (adding cysteine) | H2O + O-Succinyl-L-homoserine => NH3 + Succinate + 2-Oxobutyrate | cytosol | - | - | -
Acetyl-CoA:L-homoserine O-acetyltransferase | Acetyl-CoA + hom-L => CoA + O-Acetyl-L-homoserine | cytosol | - | - | -
S-Adenosyl-L-homocysteine hydrolase | H2O + S-Adenosyl-homocysteine => Homocysteine + adn | cytosol | - | - | -
5-(Methylthio)-2,3-dioxopentyl-phosphate phosphohydrolase | H2O + 2,3-diketo5-methylthio-1-phosphopentane => Phosphate + 1,2-dihydroxy-3-keto-5-methylthiopentene | cytosol | - | - | -
3'-Phosphoadenylylsulfate:2-Aminoacrylate sulfotransferase | 3-phosphoadenylylsulfate + 2 H+ + Dehydroalanine => Adenosine 3-5-bisphosphate + L-Cysteate | cytosol | - | - | -
(R)-2-hydroxyacid:NADP+ oxidoreductase | NADP + (2R)-3-Sulfolactate <=> NADPH + H+ + 3-Sulfopyruvate | cytosol | - | - | -
3-Mercaptopyruvate:cyanide sulfurtransferase | Sulfite + mercppyr => Pyruvate + H+ + tsul | cytosol | - | - | -

Subsystem: Cysteine and methionine metabolism